A KEGG organism pathway
Organism: Brochothrix thermosphacta (Prokaryotes > Bacteria > Bacilli > Brochothrix) (part 1 of 6)
The steps and any description are KEGG's general ones. This genome's genes are matched to them by orthology.

## Reaction sequence 1
1. Acetyl-[acyl-carrier protein] + Malonyl-[acyl-carrier protein] <=> Acetoacetyl-[acp]. Acetyl-[acyl-carrier protein] + Malonyl-[acyl-carrier protein] <=> Acetoacetyl-[acp] + CO2 + Acyl-carrier protein (R04355, EC 2.3.1.179). Catalysed by 3-oxoacyl-[acyl-carrier-protein] synthase II: CNY62_00675, fabF (CNY62_03175), CNY62_05115.
2. Acetoacetyl-[acp] <=> (3R)-3-Hydroxybutanoyl-[acyl-carrier protein]. (3R)-3-Hydroxybutanoyl-[acyl-carrier protein] + NADP+ <=> Acetoacetyl-[acp] + NADPH + H+ (R04533, EC 1.1.1.100). Catalysed by 3-oxoacyl-[acyl-carrier protein] reductase: CNY62_00505, fabG (CNY62_11850).
3. (3R)-3-Hydroxybutanoyl-[acyl-carrier protein] <=> But-2-enoyl-[acyl-carrier protein]. (3R)-3-Hydroxybutanoyl-[acyl-carrier protein] <=> But-2-enoyl-[acyl-carrier protein] + H2O (R04428, EC 4.2.1.59). Catalysed by 3-hydroxyacyl-[acyl-carrier-protein] dehydratase: fabZ (CNY62_06935).
4. But-2-enoyl-[acyl-carrier protein] <=> Butyryl-[acp]. Butyryl-[acp] + NAD+ <=> But-2-enoyl-[acyl-carrier protein] + NADH + H+ (R04429, EC 1.3.1.9). Catalysed by enoyl-[acyl-carrier protein] reductase I: CNY62_03050. Alternatively: Butyryl-[acp] + NADP+ <=> But-2-enoyl-[acyl-carrier protein] + NADPH + H+ (R04430, EC 1.3.1.10, 1.3.1.104). Catalysed by enoyl-[acyl-carrier protein] reductase I: CNY62_03050; enoyl-[acyl-carrier protein] reductase III: CNY62_10305.
5. Butyryl-[acp] + Malonyl-[acyl-carrier protein] <=> 3-Oxohexanoyl-[acp]. Butyryl-[acp] + Malonyl-[acyl-carrier protein] <=> 3-Oxohexanoyl-[acp] + CO2 + Acyl-carrier protein (R04952, EC 2.3.1.179). Catalysed by 3-oxoacyl-[acyl-carrier-protein] synthase II: CNY62_00675, fabF, CNY62_05115.
6. 3-Oxohexanoyl-[acp] <=> (3R)-3-Hydroxyhexanoyl-[acyl-carrier protein]. (3R)-3-Hydroxyhexanoyl-[acyl-carrier protein] + NADP+ <=> 3-Oxohexanoyl-[acp] + NADPH + H+ (R04953, EC 1.1.1.100). Catalysed by 3-oxoacyl-[acyl-carrier protein] reductase: CNY62_00505, fabG.
7. (3R)-3-Hydroxyhexanoyl-[acyl-carrier protein] <=> trans-Hex-2-enoyl-[acp]. (3R)-3-Hydroxyhexanoyl-[acyl-carrier protein] <=> trans-Hex-2-enoyl-[acp] + H2O (R04954, EC 4.2.1.59). Catalysed by 3-hydroxyacyl-[acyl-carrier-protein] dehydratase: fabZ.
8. trans-Hex-2-enoyl-[acp] <=> Hexanoyl-[acp]. Hexanoyl-[acp] + NAD+ <=> trans-Hex-2-enoyl-[acp] + NADH + H+ (R04955, EC 1.3.1.9). Catalysed by enoyl-[acyl-carrier protein] reductase I: CNY62_03050. Alternatively: Hexanoyl-[acp] + NADP+ <=> trans-Hex-2-enoyl-[acp] + NADPH + H+ (R04956, EC 1.3.1.10, 1.3.1.104). Catalysed by enoyl-[acyl-carrier protein] reductase I: CNY62_03050; enoyl-[acyl-carrier protein] reductase III: CNY62_10305.
9. Hexanoyl-[acp] + Malonyl-[acyl-carrier protein] <=> 3-Oxooctanoyl-[acp]. Hexanoyl-[acp] + Malonyl-[acyl-carrier protein] <=> 3-Oxooctanoyl-[acp] + CO2 + Acyl-carrier protein (R04957, EC 2.3.1.179). Catalysed by 3-oxoacyl-[acyl-carrier-protein] synthase II: CNY62_00675, fabF, CNY62_05115.
10. 3-Oxooctanoyl-[acp] <=> (3R)-3-Hydroxyoctanoyl-[acyl-carrier protein]. (3R)-3-Hydroxyoctanoyl-[acyl-carrier protein] + NADP+ <=> 3-Oxooctanoyl-[acp] + NADPH + H+ (R04536, EC 1.1.1.100). Catalysed by 3-oxoacyl-[acyl-carrier protein] reductase: CNY62_00505, fabG.
11. (3R)-3-Hydroxyoctanoyl-[acyl-carrier protein] <=> trans-Oct-2-enoyl-[acp]. (3R)-3-Hydroxyoctanoyl-[acyl-carrier protein] <=> trans-Oct-2-enoyl-[acp] + H2O (R04537, EC 4.2.1.59). Catalysed by 3-hydroxyacyl-[acyl-carrier-protein] dehydratase: fabZ.
12. trans-Oct-2-enoyl-[acp] <=> Octanoyl-[acp]. Octanoyl-[acp] + NAD+ <=> trans-Oct-2-enoyl-[acp] + NADH + H+ (R04958, EC 1.3.1.9). Catalysed by enoyl-[acyl-carrier protein] reductase I: CNY62_03050. Alternatively: Octanoyl-[acp] + NADP+ <=> trans-Oct-2-enoyl-[acp] + NADPH + H+ (R04959, EC 1.3.1.10, 1.3.1.104). Catalysed by enoyl-[acyl-carrier protein] reductase I: CNY62_03050; enoyl-[acyl-carrier protein] reductase III: CNY62_10305.
13. Octanoyl-[acp] + Malonyl-[acyl-carrier protein] <=> 3-Oxodecanoyl-[acp]. Octanoyl-[acp] + Malonyl-[acyl-carrier protein] <=> 3-Oxodecanoyl-[acp] + CO2 + Acyl-carrier protein (R04960, EC 2.3.1.179). Catalysed by 3-oxoacyl-[acyl-carrier-protein] synthase II: CNY62_00675, fabF, CNY62_05115.
14. 3-Oxodecanoyl-[acp] <=> (3R)-3-Hydroxydecanoyl-[acyl-carrier protein]. (3R)-3-Hydroxydecanoyl-[acyl-carrier protein] + NADP+ <=> 3-Oxodecanoyl-[acp] + NADPH (R04534, EC 1.1.1.100). Catalysed by 3-oxoacyl-[acyl-carrier protein] reductase: CNY62_00505, fabG.
15. (3R)-3-Hydroxydecanoyl-[acyl-carrier protein] <=> trans-Dec-2-enoyl-[acp]. (3R)-3-Hydroxydecanoyl-[acyl-carrier protein] <=> trans-Dec-2-enoyl-[acp] + H2O (R04535, EC 4.2.1.59). Catalysed by 3-hydroxyacyl-[acyl-carrier-protein] dehydratase: fabZ.
16. trans-Dec-2-enoyl-[acp] <=> Decanoyl-[acp]. Decanoyl-[acp] + NAD+ <=> trans-Dec-2-enoyl-[acp] + NADH + H+ (R04961, EC 1.3.1.9). Catalysed by enoyl-[acyl-carrier protein] reductase I: CNY62_03050. Alternatively: Decanoyl-[acp] + NADP+ <=> trans-Dec-2-enoyl-[acp] + NADPH + H+ (R04962, EC 1.3.1.10, 1.3.1.104). Catalysed by enoyl-[acyl-carrier protein] reductase I: CNY62_03050; enoyl-[acyl-carrier protein] reductase III: CNY62_10305.
17. Decanoyl-[acp] + Malonyl-[acyl-carrier protein] <=> 3-Oxododecanoyl-[acp]. Decanoyl-[acp] + Malonyl-[acyl-carrier protein] <=> 3-Oxododecanoyl-[acp] + CO2 + Acyl-carrier protein (R04963, EC 2.3.1.179). Catalysed by 3-oxoacyl-[acyl-carrier-protein] synthase II: CNY62_00675, fabF, CNY62_05115.
18. 3-Oxododecanoyl-[acp] <=> (3R)-3-Hydroxydodecanoyl-[acyl-carrier protein]. (3R)-3-Hydroxydodecanoyl-[acyl-carrier protein] + NADP+ <=> 3-Oxododecanoyl-[acp] + NADPH + H+ (R04964, EC 1.1.1.100). Catalysed by 3-oxoacyl-[acyl-carrier protein] reductase: CNY62_00505, fabG.
19. (3R)-3-Hydroxydodecanoyl-[acyl-carrier protein] <=> trans-Dodec-2-enoyl-[acp]. (3R)-3-Hydroxydodecanoyl-[acyl-carrier protein] <=> trans-Dodec-2-enoyl-[acp] + H2O (R04965, EC 4.2.1.59). Catalysed by 3-hydroxyacyl-[acyl-carrier-protein] dehydratase: fabZ.
20. trans-Dodec-2-enoyl-[acp] <=> Dodecanoyl-[acyl-carrier protein]. Dodecanoyl-[acyl-carrier protein] + NAD+ <=> trans-Dodec-2-enoyl-[acp] + NADH + H+ (R04724, EC 1.3.1.9). Catalysed by enoyl-[acyl-carrier protein] reductase I: CNY62_03050. Alternatively: Dodecanoyl-[acyl-carrier protein] + NADP+ <=> trans-Dodec-2-enoyl-[acp] + NADPH + H+ (R04725, EC 1.3.1.10, 1.3.1.104). Catalysed by enoyl-[acyl-carrier protein] reductase I: CNY62_03050; enoyl-[acyl-carrier protein] reductase III: CNY62_10305.
21. Dodecanoyl-[acyl-carrier protein] + Malonyl-[acyl-carrier protein] <=> 3-Oxotetradecanoyl-[acp]. Dodecanoyl-[acyl-carrier protein] + Malonyl-[acyl-carrier protein] <=> 3-Oxotetradecanoyl-[acp] + CO2 + Acyl-carrier protein (R04726, EC 2.3.1.179). Catalysed by 3-oxoacyl-[acyl-carrier-protein] synthase II: CNY62_00675, fabF, CNY62_05115.
22. 3-Oxotetradecanoyl-[acp] <=> (3R)-3-Hydroxytetradecanoyl-[acyl-carrier protein]. (3R)-3-Hydroxytetradecanoyl-[acyl-carrier protein] + NADP+ <=> 3-Oxotetradecanoyl-[acp] + NADPH + H+ (R04566, EC 1.1.1.100). Catalysed by 3-oxoacyl-[acyl-carrier protein] reductase: CNY62_00505, fabG.
23. (3R)-3-Hydroxytetradecanoyl-[acyl-carrier protein] <=> trans-Tetradec-2-enoyl-[acp]. (3R)-3-Hydroxytetradecanoyl-[acyl-carrier protein] <=> trans-Tetradec-2-enoyl-[acp] + H2O (R04568, EC 4.2.1.59). Catalysed by 3-hydroxyacyl-[acyl-carrier-protein] dehydratase: fabZ.
24. trans-Tetradec-2-enoyl-[acp] <=> Tetradecanoyl-[acp]. Tetradecanoyl-[acp] + NAD+ <=> trans-Tetradec-2-enoyl-[acp] + NADH + H+ (R04966, EC 1.3.1.9). Catalysed by enoyl-[acyl-carrier protein] reductase I: CNY62_03050. Alternatively: Tetradecanoyl-[acp] + NADP+ <=> trans-Tetradec-2-enoyl-[acp] + NADPH + H+ (R04967, EC 1.3.1.10, 1.3.1.104). Catalysed by enoyl-[acyl-carrier protein] reductase I: CNY62_03050; enoyl-[acyl-carrier protein] reductase III: CNY62_10305.
25. Tetradecanoyl-[acp] + Malonyl-[acyl-carrier protein] <=> 3-Oxohexadecanoyl-[acp]. Tetradecanoyl-[acp] + Malonyl-[acyl-carrier protein] <=> 3-Oxohexadecanoyl-[acp] + CO2 + Acyl-carrier protein (R04968, EC 2.3.1.179). Catalysed by 3-oxoacyl-[acyl-carrier-protein] synthase II: CNY62_00675, fabF, CNY62_05115.
26. 3-Oxohexadecanoyl-[acp] <=> (3R)-3-Hydroxypalmitoyl-[acyl-carrier protein]. (3R)-3-Hydroxypalmitoyl-[acyl-carrier protein] + NADP+ <=> 3-Oxohexadecanoyl-[acp] + NADPH + H+ (R04543, EC 1.1.1.100). Catalysed by 3-oxoacyl-[acyl-carrier protein] reductase: CNY62_00505, fabG.
27. (3R)-3-Hydroxypalmitoyl-[acyl-carrier protein] <=> trans-Hexadec-2-enoyl-[acp]. (3R)-3-Hydroxypalmitoyl-[acyl-carrier protein] <=> trans-Hexadec-2-enoyl-[acp] + H2O (R04544, EC 4.2.1.59). Catalysed by 3-hydroxyacyl-[acyl-carrier-protein] dehydratase: fabZ.
28. trans-Hexadec-2-enoyl-[acp] <=> Hexadecanoyl-[acp]. Hexadecanoyl-[acp] + NAD+ <=> trans-Hexadec-2-enoyl-[acp] + NADH + H+ (R04969, EC 1.3.1.9). Catalysed by enoyl-[acyl-carrier protein] reductase I: CNY62_03050. Alternatively: Hexadecanoyl-[acp] + NADP+ <=> trans-Hexadec-2-enoyl-[acp] + NADPH + H+ (R04970, EC 1.3.1.10, 1.3.1.104). Catalysed by enoyl-[acyl-carrier protein] reductase I: CNY62_03050; enoyl-[acyl-carrier protein] reductase III: CNY62_10305.

## Reaction sequence 2
1. beta-D-Glucose 6-phosphate <=> D-Glucono-1,5-lactone 6-phosphate. beta-D-Glucose 6-phosphate + NADP+ <=> D-Glucono-1,5-lactone 6-phosphate + NADPH + H+ (R02736, EC 1.1.1.363, 1.1.1.49). Catalysed by glucose-6-phosphate 1-dehydrogenase: CNY62_11380. Alternatively: beta-D-Glucose 6-phosphate + NAD+ <=> D-Glucono-1,5-lactone 6-phosphate + NADH + H+ (R10907, EC 1.1.1.363). Catalysed by glucose-6-phosphate 1-dehydrogenase: CNY62_11380.
2. D-Glucono-1,5-lactone 6-phosphate <=> 6-Phospho-D-gluconate. D-Glucono-1,5-lactone 6-phosphate + H2O <=> 6-Phospho-D-gluconate (R02035, EC 3.1.1.31). Catalysed by 6-phosphogluconolactonase: CNY62_03830.
3. 6-Phospho-D-gluconate <=> D-Ribulose 5-phosphate. 6-Phospho-D-gluconate + NADP+ <=> D-Ribulose 5-phosphate + CO2 + NADPH + H+ (R01528, EC 1.1.1.44). Catalysed by 6-phosphogluconate dehydrogenase: CNY62_09590. Alternatively: 6-Phospho-D-gluconate + NAD+ <=> D-Ribulose 5-phosphate + CO2 + NADH + H+ (R10221, EC 1.1.1.343). Catalysed by 6-phosphogluconate dehydrogenase: CNY62_09590.
4. D-Ribulose 5-phosphate <=> D-Xylulose 5-phosphate (R01529, EC 5.1.3.1). Catalysed by ribulose-phosphate 3-epimerase: CNY62_11800.
5. From the product of step 3: D-Ribulose 5-phosphate <=> D-Ribose 5-phosphate. D-Ribose 5-phosphate <=> D-Ribulose 5-phosphate (R01056, EC 5.3.1.6). Catalysed by ribose 5-phosphate isomerase A: CNY62_03040.
6. D-Ribose 5-phosphate + D-Xylulose 5-phosphate <=> Sedoheptulose 7-phosphate + D-Glyceraldehyde 3-phosphate. Sedoheptulose 7-phosphate + D-Glyceraldehyde 3-phosphate <=> D-Ribose 5-phosphate + D-Xylulose 5-phosphate (R01641, EC 2.2.1.1). Catalysed by transketolase: CNY62_11060, CNY62_11065, tkt (CNY62_12740).
7. Sedoheptulose 7-phosphate + D-Glyceraldehyde 3-phosphate <=> D-Erythrose 4-phosphate + D-Fructose 6-phosphate (R08575, EC 2.2.1.2). Catalysed by transaldolase: CNY62_12330.
8. D-Erythrose 4-phosphate + D-Xylulose 5-phosphate <=> D-Fructose 6-phosphate + D-Glyceraldehyde 3-phosphate. D-Fructose 6-phosphate + D-Glyceraldehyde 3-phosphate <=> D-Erythrose 4-phosphate + D-Xylulose 5-phosphate (R01067, EC 2.2.1.1). Catalysed by transketolase: CNY62_11060, CNY62_11065, tkt.
9. D-Fructose 6-phosphate <=> alpha-D-Glucose 6-phosphate. alpha-D-Glucose 6-phosphate <=> D-Fructose 6-phosphate (R13199, EC 5.3.1.9). Catalysed by glucose-6-phosphate isomerase: CNY62_07530.
10. alpha-D-Glucose 6-phosphate <=> beta-D-Glucose 6-phosphate (R02739, EC 5.3.1.9). Catalysed by glucose-6-phosphate isomerase: CNY62_07530.

## Reaction sequence 3
1. Pyruvate <=> (S)-2-Acetolactate. (S)-2-Acetolactate + CO2 <=> 2 Pyruvate (R00226, EC 2.2.1.6). Catalysed by acetolactate synthase I/II/III large subunit: ilvB (CNY62_02115), CNY62_05720, CNY62_11360; acetolactate synthase I/III small subunit: ilvN (CNY62_02110).
2. (S)-2-Acetolactate <=> 3-Hydroxy-3-methyl-2-oxobutanoic acid (R05071, EC 1.1.1.86). Catalysed by ketol-acid reductoisomerase: CNY62_02105.
3. 3-Hydroxy-3-methyl-2-oxobutanoic acid => (R)-2,3-Dihydroxy-3-methylbutanoate. (R)-2,3-Dihydroxy-3-methylbutanoate + NADP+ <=> 3-Hydroxy-3-methyl-2-oxobutanoic acid + NADPH + H+ (R04440, EC 1.1.1.86). Catalysed by ketol-acid reductoisomerase: CNY62_02105.
Alternative to steps 2-3: (S)-2-Acetolactate => (R)-2,3-Dihydroxy-3-methylbutanoate. (R)-2,3-Dihydroxy-3-methylbutanoate + NADP+ <=> (S)-2-Acetolactate + NADPH + H+ (R04439, EC 1.1.1.86). Catalysed by ketol-acid reductoisomerase: CNY62_02105.
4. (R)-2,3-Dihydroxy-3-methylbutanoate <=> 3-Methyl-2-oxobutanoic acid. (R)-2,3-Dihydroxy-3-methylbutanoate <=> 3-Methyl-2-oxobutanoic acid + H2O (R04441, EC 4.2.1.9). Catalysed by dihydroxy-acid dehydratase: ilvD (CNY62_02120).
5. 3-Methyl-2-oxobutanoic acid <=> L-Valine. L-Valine + 2-Oxoglutarate <=> 3-Methyl-2-oxobutanoic acid + L-Glutamate (R01214, EC 2.6.1.42). Catalysed by branched-chain amino acid aminotransferase: CNY62_10825.
6. New starting compound: 2-Oxobutanoate <=> (S)-2-Aceto-2-hydroxybutanoate. Pyruvate + 2-Oxobutanoate <=> (S)-2-Aceto-2-hydroxybutanoate + CO2 (R08648, EC 2.2.1.6). Catalysed by acetolactate synthase I/II/III large subunit: ilvB, CNY62_05720, CNY62_11360; acetolactate synthase I/III small subunit: ilvN.
7. (S)-2-Aceto-2-hydroxybutanoate <=> (R)-3-Hydroxy-3-methyl-2-oxopentanoate (R05069, EC 1.1.1.86). Catalysed by ketol-acid reductoisomerase: CNY62_02105.
8. (R)-3-Hydroxy-3-methyl-2-oxopentanoate => (R)-2,3-Dihydroxy-3-methylpentanoate. (R)-2,3-Dihydroxy-3-methylpentanoate + NADP+ <=> (R)-3-Hydroxy-3-methyl-2-oxopentanoate + NADPH + H+ (R05068, EC 1.1.1.86). Catalysed by ketol-acid reductoisomerase: CNY62_02105.
9. (R)-2,3-Dihydroxy-3-methylpentanoate <=> (S)-3-Methyl-2-oxopentanoic acid. (R)-2,3-Dihydroxy-3-methylpentanoate <=> (S)-3-Methyl-2-oxopentanoic acid + H2O (R05070, EC 4.2.1.9). Catalysed by dihydroxy-acid dehydratase: ilvD.
10. (S)-3-Methyl-2-oxopentanoic acid <=> L-Isoleucine. L-Isoleucine + 2-Oxoglutarate <=> (S)-3-Methyl-2-oxopentanoic acid + L-Glutamate (R02199, EC 2.6.1.42). Catalysed by branched-chain amino acid aminotransferase: CNY62_10825.

## Reaction sequence 4
1. 5-Phospho-alpha-D-ribose 1-diphosphate + L-Glutamine <=> 5-Phosphoribosylamine. 5-Phosphoribosylamine + Diphosphate + L-Glutamate <=> L-Glutamine + 5-Phospho-alpha-D-ribose 1-diphosphate + H2O (R01072, EC 2.4.2.14). Catalysed by amidophosphoribosyltransferase: CNY62_09040.
2. 5-Phosphoribosylamine <=> 5'-Phosphoribosylglycinamide. ATP + 5-Phosphoribosylamine + Glycine <=> ADP + Orthophosphate + 5'-Phosphoribosylglycinamide (R04144, EC 6.3.4.13). Catalysed by phosphoribosylamine---glycine ligase: CNY62_09060.
3. 5'-Phosphoribosylglycinamide <=> 5'-Phosphoribosyl-N-formylglycinamide. 10-Formyltetrahydrofolate + 5'-Phosphoribosylglycinamide <=> Tetrahydrofolate + 5'-Phosphoribosyl-N-formylglycinamide (R04325, EC 2.1.2.2). Catalysed by phosphoribosylglycinamide formyltransferase 1: CNY62_09050.
4. 5'-Phosphoribosyl-N-formylglycinamide <=> 2-(Formamido)-N1-(5'-phosphoribosyl)acetamidine. ATP + 5'-Phosphoribosyl-N-formylglycinamide + L-Glutamine + H2O <=> ADP + Orthophosphate + 2-(Formamido)-N1-(5'-phosphoribosyl)acetamidine + L-Glutamate (R04463, EC 6.3.5.3). Catalysed by phosphoribosylformylglycinamidine synthase subunit PurS: CNY62_09025; phosphoribosylformylglycinamidine synthase subunit PurQ / glutaminase: CNY62_09030; phosphoribosylformylglycinamidine synthase subunit PurL: CNY62_09035.
5. 2-(Formamido)-N1-(5'-phosphoribosyl)acetamidine <=> Aminoimidazole ribotide. ATP + 2-(Formamido)-N1-(5'-phosphoribosyl)acetamidine <=> ADP + Orthophosphate + Aminoimidazole ribotide (R04208, EC 6.3.3.1). Catalysed by phosphoribosylformylglycinamidine cyclo-ligase: CNY62_09045.
6. Aminoimidazole ribotide <=> 5-Carboxyamino-1-(5-phospho-D-ribosyl)imidazole. ATP + Aminoimidazole ribotide + HCO3- <=> ADP + Orthophosphate + 5-Carboxyamino-1-(5-phospho-D-ribosyl)imidazole (R07404, EC 6.3.4.18). Catalysed by 5-(carboxyamino)imidazole ribonucleotide synthase: CNY62_09010.
7. 5-Carboxyamino-1-(5-phospho-D-ribosyl)imidazole <=> 1-(5-Phospho-D-ribosyl)-5-amino-4-imidazolecarboxylate (R07405, EC 5.4.99.18). Catalysed by 5-(carboxyamino)imidazole ribonucleotide mutase: purE (CNY62_09005).
8. 1-(5-Phospho-D-ribosyl)-5-amino-4-imidazolecarboxylate <=> 1-(5'-Phosphoribosyl)-5-amino-4-(N-succinocarboxamide)-imidazole. ATP + 1-(5-Phospho-D-ribosyl)-5-amino-4-imidazolecarboxylate + L-Aspartate <=> ADP + Orthophosphate + 1-(5'-Phosphoribosyl)-5-amino-4-(N-succinocarboxamide)-imidazole (R04591, EC 6.3.2.6). Catalysed by phosphoribosylaminoimidazole-succinocarboxamide synthase: CNY62_09020.
9. 1-(5'-Phosphoribosyl)-5-amino-4-(N-succinocarboxamide)-imidazole <=> 1-(5'-Phosphoribosyl)-5-amino-4-imidazolecarboxamide. 1-(5'-Phosphoribosyl)-5-amino-4-(N-succinocarboxamide)-imidazole <=> Fumarate + 1-(5'-Phosphoribosyl)-5-amino-4-imidazolecarboxamide (R04559, EC 4.3.2.2). Catalysed by adenylosuccinate lyase: CNY62_09015.
10. 1-(5'-Phosphoribosyl)-5-amino-4-imidazolecarboxamide <=> 1-(5'-Phosphoribosyl)-5-formamido-4-imidazolecarboxamide. 10-Formyltetrahydrofolate + 1-(5'-Phosphoribosyl)-5-amino-4-imidazolecarboxamide <=> Tetrahydrofolate + 1-(5'-Phosphoribosyl)-5-formamido-4-imidazolecarboxamide (R04560, EC 2.1.2.3). Catalysed by phosphoribosylaminoimidazolecarboxamide formyltransferase / IMP cyclohydrolase: purH (CNY62_09055).
11. 1-(5'-Phosphoribosyl)-5-formamido-4-imidazolecarboxamide <=> IMP. IMP + H2O <=> 1-(5'-Phosphoribosyl)-5-formamido-4-imidazolecarboxamide (R01127, EC 3.5.4.10). Catalysed by phosphoribosylaminoimidazolecarboxamide formyltransferase / IMP cyclohydrolase: purH.

## Reaction sequence 5
1. 5-Phospho-alpha-D-ribose 1-diphosphate <=> 1-(5-Phospho-D-ribosyl)-ATP. 1-(5-Phospho-D-ribosyl)-ATP + Diphosphate <=> ATP + 5-Phospho-alpha-D-ribose 1-diphosphate (R01071, EC 2.4.2.17). Catalysed by ATP phosphoribosyltransferase: CNY62_00110; ATP phosphoribosyltransferase regulatory subunit: hisZ (CNY62_00115).
2. 1-(5-Phospho-D-ribosyl)-ATP <=> Phosphoribosyl-AMP. 1-(5-Phospho-D-ribosyl)-ATP + H2O <=> Phosphoribosyl-AMP + Diphosphate (R04035, EC 3.6.1.31). Catalysed by phosphoribosyl-ATP pyrophosphohydrolase: hisE (CNY62_00075).
3. Phosphoribosyl-AMP <=> 5-(5-Phospho-D-ribosylaminoformimino)-1-(5-phosphoribosyl)-imidazole-4-carboxamide. Phosphoribosyl-AMP + H2O <=> 5-(5-Phospho-D-ribosylaminoformimino)-1-(5-phosphoribosyl)-imidazole-4-carboxamide (R04037, EC 3.5.4.19). Catalysed by phosphoribosyl-AMP cyclohydrolase: CNY62_00080.
4. 5-(5-Phospho-D-ribosylaminoformimino)-1-(5-phosphoribosyl)-imidazole-4-carboxamide <=> N-(5'-Phospho-D-1'-ribulosylformimino)-5-amino-1-(5''-phospho-D-ribosyl)-4-imidazolecarboxamide (R04640, EC 5.3.1.16). Catalysed by phosphoribosylformimino-5-aminoimidazole carboxamide ribotide isomerase: hisA (CNY62_00090).
5. N-(5'-Phospho-D-1'-ribulosylformimino)-5-amino-1-(5''-phospho-D-ribosyl)-4-imidazolecarboxamide <=> D-erythro-1-(Imidazol-4-yl)glycerol 3-phosphate. N-(5'-Phospho-D-1'-ribulosylformimino)-5-amino-1-(5''-phospho-D-ribosyl)-4-imidazolecarboxamide + L-Glutamine <=> D-erythro-1-(Imidazol-4-yl)glycerol 3-phosphate + 1-(5'-Phosphoribosyl)-5-amino-4-imidazolecarboxamide + L-Glutamate (R04558, EC 4.3.2.10). Catalysed by imidazole glycerol-phosphate synthase subunit HisF: CNY62_00085; imidazole glycerol-phosphate synthase subunit HisH: hisH (CNY62_00095).
6. D-erythro-1-(Imidazol-4-yl)glycerol 3-phosphate <=> 3-(Imidazol-4-yl)-2-oxopropyl phosphate. D-erythro-1-(Imidazol-4-yl)glycerol 3-phosphate <=> 3-(Imidazol-4-yl)-2-oxopropyl phosphate + H2O (R03457, EC 4.2.1.19). Catalysed by imidazoleglycerol-phosphate dehydratase: CNY62_00100.
7. 3-(Imidazol-4-yl)-2-oxopropyl phosphate <=> L-Histidinol phosphate. L-Histidinol phosphate + 2-Oxoglutarate <=> 3-(Imidazol-4-yl)-2-oxopropyl phosphate + L-Glutamate (R03243, EC 2.6.1.9). Catalysed by histidinol-phosphate aminotransferase: CNY62_00070.
8. L-Histidinol phosphate <=> L-Histidinol. L-Histidinol phosphate + H2O <=> L-Histidinol + Orthophosphate (R03013, EC 3.1.3.15). Catalysed by histidinol-phosphatase (PHP family): CNY62_04735, CNY62_10900.
9. L-Histidinol <=> L-Histidinal. L-Histidinol + NAD+ <=> L-Histidinal + NADH + H+ (R03012, EC 1.1.1.23). Catalysed by histidinol dehydrogenase: hisD (CNY62_00105).
10. L-Histidinal <=> L-Histidine. L-Histidinal + H2O + NAD+ <=> L-Histidine + NADH + H+ (R01163, EC 1.1.1.23). Catalysed by histidinol dehydrogenase: hisD.

## Reaction sequence 6
1. alpha-D-Glucose <=> alpha-D-Glucose 6-phosphate. ATP + alpha-D-Glucose <=> ADP + alpha-D-Glucose 6-phosphate (R01786, EC 2.7.1.2). Catalysed by glucokinase: CNY62_01795.
2. alpha-D-Glucose 6-phosphate <=> D-Fructose 6-phosphate. Reaction R13199 (CNY62_07530), as in step 9 of reaction sequence 2.
3. D-Fructose 6-phosphate <=> D-Fructose 1,6-bisphosphate. ATP + D-Fructose 6-phosphate <=> ADP + D-Fructose 1,6-bisphosphate (R00756, EC 2.7.1.11). Catalysed by 6-phosphofructokinase 1: pfkA (CNY62_08785).
4. D-Fructose 1,6-bisphosphate <=> Glycerone phosphate + D-Glyceraldehyde 3-phosphate (R01068, EC 4.1.2.13). Catalysed by fructose-bisphosphate aldolase, class II: CNY62_05330, fba (CNY62_08100).
5. Glycerone phosphate <=> D-Glyceraldehyde 3-phosphate. D-Glyceraldehyde 3-phosphate <=> Glycerone phosphate (R01015, EC 5.3.1.1). Catalysed by triosephosphate isomerase (TIM): CNY62_07325.
6. D-Glyceraldehyde 3-phosphate <=> 3-Phospho-D-glyceroyl phosphate. D-Glyceraldehyde 3-phosphate + Orthophosphate + NAD+ <=> 3-Phospho-D-glyceroyl phosphate + NADH + H+ (R01061, EC 1.2.1.12). Catalysed by glyceraldehyde 3-phosphate dehydrogenase (phosphorylating): gap (CNY62_07315).
7. 3-Phospho-D-glyceroyl phosphate <=> 3-Phospho-D-glycerate. ATP + 3-Phospho-D-glycerate <=> ADP + 3-Phospho-D-glyceroyl phosphate (R01512, EC 2.7.2.3). Catalysed by phosphoglycerate kinase: pgk (CNY62_07320).
8. 3-Phospho-D-glycerate <=> 2-Phospho-D-glycerate. 2-Phospho-D-glycerate <=> 3-Phospho-D-glycerate (R01518, EC 5.4.2.11, 5.4.2.12). Catalysed by 2,3-bisphosphoglycerate-dependent phosphoglycerate mutase: CNY62_03190, CNY62_11350; 2,3-bisphosphoglycerate-independent phosphoglycerate mutase: CNY62_07330.
9. 2-Phospho-D-glycerate <=> Phosphoenolpyruvate. 2-Phospho-D-glycerate <=> Phosphoenolpyruvate + H2O (R00658, EC 4.2.1.11). Catalysed by enolase 1/2/3: CNY62_07335.
10. Phosphoenolpyruvate <=> Pyruvate. ATP + Pyruvate <=> ADP + Phosphoenolpyruvate (R00200, EC 2.7.1.40). Catalysed by pyruvate kinase: pyk (CNY62_08790).

## Reaction sequence 7
1. L-Aspartate <=> 4-Phospho-L-aspartate. ATP + L-Aspartate <=> ADP + 4-Phospho-L-aspartate (R00480, EC 2.7.2.4). Catalysed by aspartate kinase: CNY62_02760, CNY62_12435.
2. 4-Phospho-L-aspartate <=> L-Aspartate 4-semialdehyde. L-Aspartate 4-semialdehyde + Orthophosphate + NADP+ <=> 4-Phospho-L-aspartate + NADPH + H+ (R02291, EC 1.2.1.11). Catalysed by aspartate-semialdehyde dehydrogenase: CNY62_12440.
3. L-Aspartate 4-semialdehyde <=> (2S,4S)-4-Hydroxy-2,3,4,5-tetrahydrodipicolinate. L-Aspartate 4-semialdehyde + Pyruvate <=> (2S,4S)-4-Hydroxy-2,3,4,5-tetrahydrodipicolinate + H2O (R10147, EC 4.3.3.7). Catalysed by 4-hydroxy-tetrahydrodipicolinate synthase: CNY62_12430.
4. (2S,4S)-4-Hydroxy-2,3,4,5-tetrahydrodipicolinate <=> 2,3,4,5-Tetrahydrodipicolinate. 2,3,4,5-Tetrahydrodipicolinate + NAD+ + H2O <=> (2S,4S)-4-Hydroxy-2,3,4,5-tetrahydrodipicolinate + NADH + H+ (R04198, EC 1.17.1.8). Catalysed by 4-hydroxy-tetrahydrodipicolinate reductase: CNY62_10605. Alternatively: 2,3,4,5-Tetrahydrodipicolinate + NADP+ + H2O <=> (2S,4S)-4-Hydroxy-2,3,4,5-tetrahydrodipicolinate + NADPH + H+ (R04199, EC 1.17.1.8). Catalysed by 4-hydroxy-tetrahydrodipicolinate reductase: CNY62_10605.
5. 2,3,4,5-Tetrahydrodipicolinate <=> N-Acetyl-L-2-amino-6-oxopimelate. 2,3,4,5-Tetrahydrodipicolinate + Acetyl-CoA + H2O <=> N-Acetyl-L-2-amino-6-oxopimelate + CoA (R04364, EC 2.3.1.89). Catalysed by tetrahydrodipicolinate N-acetyltransferase: dapD (CNY62_08960).
6. N-Acetyl-L-2-amino-6-oxopimelate <=> N6-Acetyl-LL-2,6-diaminoheptanedioate. N6-Acetyl-LL-2,6-diaminoheptanedioate + 2-Oxoglutarate <=> N-Acetyl-L-2-amino-6-oxopimelate + L-Glutamate (R04467, EC 2.6.1.-). Catalysed by aminotransferase: CNY62_08935.
7. N6-Acetyl-LL-2,6-diaminoheptanedioate <=> LL-2,6-Diaminoheptanedioate. N6-Acetyl-LL-2,6-diaminoheptanedioate + H2O <=> Acetate + LL-2,6-Diaminoheptanedioate (R02733, EC 3.5.1.47). Catalysed by N-acetyldiaminopimelate deacetylase: CNY62_08965.
8. LL-2,6-Diaminoheptanedioate <=> meso-2,6-Diaminoheptanedioate (R02735, EC 5.1.1.7). Catalysed by diaminopimelate epimerase: CNY62_02135.
9. meso-2,6-Diaminoheptanedioate <=> L-Lysine. meso-2,6-Diaminoheptanedioate <=> L-Lysine + CO2 (R00451, EC 4.1.1.20). Catalysed by diaminopimelate decarboxylase: lysA (CNY62_09725).

## Reaction sequence 8 (genes listed for only part of it)
1. L-Aspartate <=> 4-Phospho-L-aspartate. Reaction R00480 (CNY62_02760, CNY62_12435), as in step 1 of reaction sequence 7.
2. 4-Phospho-L-aspartate <=> L-Aspartate 4-semialdehyde. Reaction R02291 (CNY62_12440), as in step 2 of reaction sequence 7.
3. L-Aspartate 4-semialdehyde <=> L-Homoserine. L-Homoserine + NAD+ <=> L-Aspartate 4-semialdehyde + NADH + H+ (R01773, EC 1.1.1.3). Catalysed by homoserine dehydrogenase: CNY62_10130. Alternatively: L-Homoserine + NADP+ <=> L-Aspartate 4-semialdehyde + NADPH + H+ (R01775, EC 1.1.1.3). Catalysed by homoserine dehydrogenase: CNY62_10130.
4. L-Homoserine <=> O-Succinyl-L-homoserine. Succinyl-CoA + L-Homoserine <=> CoA + O-Succinyl-L-homoserine (R01777, EC 2.3.1.46). Catalysed by homoserine O-acetyltransferase/O-succinyltransferase: CNY62_08410.
5. O-Succinyl-L-homoserine <=> L-Cystathionine. O-Succinyl-L-homoserine + L-Cysteine <=> L-Cystathionine + Succinate (R03260, EC 2.5.1.48). Catalysed by cystathionine gamma-synthase: CNY62_03970.
6. From the product of step 3: L-Homoserine <=> O-Phospho-L-homoserine. ATP + L-Homoserine <=> ADP + O-Phospho-L-homoserine (R01771, EC 2.7.1.39). Catalysed by homoserine kinase: CNY62_10120.
7. O-Phospho-L-homoserine <=> L-Cystathionine. Reaction R13363. No gene is listed for this step.
8. L-Cystathionine <=> L-Homocysteine. L-Cystathionine + H2O <=> L-Homocysteine + Ammonia + Pyruvate (R01286, EC 4.4.1.13). Catalysed by cysteine-S-conjugate beta-lyase: CNY62_03975; cysteine-S-conjugate beta-lyase: CNY62_00725, CNY62_07520.
9. L-Homocysteine <=> L-Methionine. 5-Methyltetrahydrofolate + L-Homocysteine <=> Tetrahydrofolate + L-Methionine (R00946, EC 2.1.1.13). Catalysed by methionine synthase / methylenetetrahydrofolate reductase (NADH): CNY62_03980. Alternatively: 5-Methyltetrahydropteroyltri-L-glutamate + L-Homocysteine <=> Tetrahydropteroyltri-L-glutamate + L-Methionine (R04405, EC 2.1.1.14). Catalysed by 5-methyltetrahydropteroyltriglutamate--homocysteine methyltransferase: metE (CNY62_03965).

## Reaction sequence 9
1. GTP <=> 2,5-Diamino-6-(5-phospho-D-ribosylamino)pyrimidin-4(3H)-one. GTP + 4 H2O <=> Formate + 2,5-Diamino-6-(5-phospho-D-ribosylamino)pyrimidin-4(3H)-one + 2 Orthophosphate (R00425, EC 3.5.4.25). Catalysed by 3,4-dihydroxy 2-butanone 4-phosphate synthase / GTP cyclohydrolase II: CNY62_05240.
2. 2,5-Diamino-6-(5-phospho-D-ribosylamino)pyrimidin-4(3H)-one <=> 5-Amino-6-(5'-phosphoribosylamino)uracil. 2,5-Diamino-6-(5-phospho-D-ribosylamino)pyrimidin-4(3H)-one + H2O <=> 5-Amino-6-(5'-phosphoribosylamino)uracil + Ammonia (R03459, EC 3.5.4.26). Catalysed by diaminohydroxyphosphoribosylaminopyrimidine deaminase / 5-amino-6-(5-phosphoribosylamino)uracil reductase: ribD (CNY62_05250).
3. 5-Amino-6-(5'-phosphoribosylamino)uracil <=> 5-Amino-6-(5'-phospho-D-ribitylamino)uracil. 5-Amino-6-(5'-phospho-D-ribitylamino)uracil + NADP+ <=> 5-Amino-6-(5'-phosphoribosylamino)uracil + NADPH + H+ (R03458, EC 1.1.1.193). Catalysed by diaminohydroxyphosphoribosylaminopyrimidine deaminase / 5-amino-6-(5-phosphoribosylamino)uracil reductase: ribD.
4. 5-Amino-6-(5'-phospho-D-ribitylamino)uracil <=> 5-Amino-6-(1-D-ribitylamino)uracil. 5-Amino-6-(5'-phospho-D-ribitylamino)uracil + H2O <=> 5-Amino-6-(1-D-ribitylamino)uracil + Orthophosphate (R07280, EC 3.1.3.104). Catalysed by FMN hydrolase / 5-amino-6-(5-phospho-D-ribitylamino)uracil phosphatase: CNY62_08055; 5-amino-6-(5-phospho-D-ribitylamino)uracil phosphatase: CNY62_03245.
5. New starting compound: D-Ribulose 5-phosphate <=> L-3,4-Dihydroxybutan-2-one 4-phosphate. D-Ribulose 5-phosphate <=> L-3,4-Dihydroxybutan-2-one 4-phosphate + Formate (R07281, EC 4.1.99.12). Catalysed by 3,4-dihydroxy 2-butanone 4-phosphate synthase / GTP cyclohydrolase II: CNY62_05240.
6. 5-Amino-6-(1-D-ribitylamino)uracil + L-3,4-Dihydroxybutan-2-one 4-phosphate <=> 6,7-Dimethyl-8-(D-ribityl)lumazine. 5-Amino-6-(1-D-ribitylamino)uracil + L-3,4-Dihydroxybutan-2-one 4-phosphate <=> 6,7-Dimethyl-8-(D-ribityl)lumazine + 2 H2O + Orthophosphate (R04457, EC 2.5.1.78). Catalysed by 6,7-dimethyl-8-ribityllumazine synthase: CNY62_05235.
7. 6,7-Dimethyl-8-(D-ribityl)lumazine <=> Riboflavin. 2 6,7-Dimethyl-8-(D-ribityl)lumazine <=> Riboflavin + 5-Amino-6-(1-D-ribitylamino)uracil (R00066, EC 2.5.1.9). Catalysed by riboflavin synthase: CNY62_05245.
8. Riboflavin <=> FMN. ATP + Riboflavin <=> ADP + FMN (R00549, EC 2.7.1.26). Catalysed by riboflavin kinase / FMN adenylyltransferase: CNY62_12475.
9. FMN <=> FAD. ATP + FMN <=> Diphosphate + FAD (R00161, EC 2.7.7.2). Catalysed by riboflavin kinase / FMN adenylyltransferase: CNY62_12475.

## Reaction sequence 10
1. Chorismate <=> Isochorismate (R01717, EC 5.4.4.2). Catalysed by menaquinone-specific isochorismate synthase: CNY62_10545.
2. Isochorismate <=> 2-Succinyl-5-enolpyruvyl-6-hydroxy-3-cyclohexene-1-carboxylate. Isochorismate + 2-Oxoglutarate <=> 2-Succinyl-5-enolpyruvyl-6-hydroxy-3-cyclohexene-1-carboxylate + CO2 (R08165, EC 2.2.1.9). Catalysed by 2-succinyl-5-enolpyruvyl-6-hydroxy-3-cyclohexene-1-carboxylate synthase: CNY62_10550.
3. 2-Succinyl-5-enolpyruvyl-6-hydroxy-3-cyclohexene-1-carboxylate <=> (1R,6R)-6-Hydroxy-2-succinylcyclohexa-2,4-diene-1-carboxylate. 2-Succinyl-5-enolpyruvyl-6-hydroxy-3-cyclohexene-1-carboxylate <=> (1R,6R)-6-Hydroxy-2-succinylcyclohexa-2,4-diene-1-carboxylate + Pyruvate (R08166, EC 4.2.99.20). Catalysed by 2-succinyl-6-hydroxy-2,4-cyclohexadiene-1-carboxylate synthase: menH (CNY62_10555).
4. (1R,6R)-6-Hydroxy-2-succinylcyclohexa-2,4-diene-1-carboxylate <=> 2-Succinylbenzoate. 2-Succinylbenzoate + H2O <=> (1R,6R)-6-Hydroxy-2-succinylcyclohexa-2,4-diene-1-carboxylate (R04031, EC 4.2.1.113). Catalysed by o-succinylbenzoate synthase: menC (CNY62_06945).
5. 2-Succinylbenzoate <=> 2-Succinylbenzoyl-CoA. ATP + 2-Succinylbenzoate + CoA <=> AMP + Diphosphate + 2-Succinylbenzoyl-CoA (R04030, EC 6.2.1.26). Catalysed by o-succinylbenzoate---CoA ligase: menE (CNY62_10565).
6. 2-Succinylbenzoyl-CoA <=> 1,4-Dihydroxy-2-naphthoyl-CoA. 2-Succinylbenzoyl-CoA <=> 1,4-Dihydroxy-2-naphthoyl-CoA + H2O (R07263, EC 4.1.3.36). Catalysed by naphthoate synthase: CNY62_10560.
7. 1,4-Dihydroxy-2-naphthoyl-CoA <=> 1,4-Dihydroxy-2-naphthoate. 1,4-Dihydroxy-2-naphthoyl-CoA + H2O <=> 1,4-Dihydroxy-2-naphthoate + CoA (R07262, EC 3.1.2.28). Catalysed by 1,4-dihydroxy-2-naphthoyl-CoA hydrolase: CNY62_08680.
8. 1,4-Dihydroxy-2-naphthoate + all-trans-Polyprenyl diphosphate <=> Demethylmenaquinol. all-trans-Polyprenyl diphosphate + 1,4-Dihydroxy-2-naphthoate <=> Demethylmenaquinol + Diphosphate + CO2 (R10757, EC 2.5.1.74). Catalysed by 1,4-dihydroxy-2-naphthoate polyprenyltransferase: CNY62_10540.
9. Demethylmenaquinol <=> Menaquinol. Demethylmenaquinol + S-Adenosyl-L-methionine <=> Menaquinol + S-Adenosyl-L-homocysteine (R09736, EC 2.1.1.163). Catalysed by demethylmenaquinone methyltransferase / 2-methoxy-6-polyprenyl-1,4-benzoquinol methylase: CNY62_09830.

Name of this pathway: Metabolic pathways - Brochothrix thermosphacta
KEGG pathway bths01100
Class: Pathway map
